Cardiolipin Biosynthesis CL(i-13:0/i-13:0/i-18:0/i-13:0) (SMP0057429, PW058350)

Organism: Homo sapiens
Category: Disease

Description:
Cardiolipin (CL) is an important component of the inner mitochondrial membrane where it constitutes about 20% of the total lipid composition. It is essential for the optimal function of numerous enzymes that are involved in mitochondrial energy metabolism. (Wikipedia) Cardiolipin biosynthesis occurs mainly in the mitochondria, but there also exists an alternative synthesis route for CDP-diacylglycerol that takes place in the endoplasmic reticulum. This second route may supplement this pathway. All membrane-localized enzymes are coloured dark green in the image. First, dihydroxyacetone phosphate (or glycerone phosphate) from glycolysis is used by the cytosolic enzyme glycerol-3-phosphate dehydrogenase [NAD(+)] to synthesize sn-glycerol 3-phosphate. Second, the mitochondrial outer membrane enzyme glycerol-3-phosphate acyltransferase esterifies an acyl-group to the sn-1 position of sn-glycerol 3-phosphate to form 1-acyl-sn-glycerol 3-phosphate (lysophosphatidic acid or LPA). Third, the enzyme 1-acyl-sn-glycerol-3-phosphate acyltransferase converts LPA into phosphatidic acid (PA or 1,2-diacyl-sn-glycerol 3-phosphate) by esterifying an acyl-group to the sn-2 position of the glycerol backbone. PA is then transferred to the inner mitochondrial membrane to continue cardiolipin synthesis. Fourth, magnesium-dependent phosphatidate cytidylyltransferase catalyzes the conversion of PA into CDP-diacylglycerol. Fifth, CDP-diacylglycerol--glycerol-3-phosphate 3-phosphatidyltransferase synthesizes phosphatidylglycerophosphate (PGP). Sixth, phosphatidylglycerophosphatase and protein-tyrosine phosphatase dephosphorylates PGP to form phosphatidylglycerol (PG). Last, cardiolipin synthase catalyzes the synthesis of cardiolipin by transferring a phosphatidyl group from a second CDP-diacylglycerol to PG. It requires a divalent metal cation cofactor. Newly synthesized cardiolipins undergo remodeling, a process carried out by the enzyme tafazzin. A mutated tafazzin gene disrupts this post-synthetic remodeling and causes Barth syndrome (BTHS), an X-linked human disease (PMID: 16973164). BTHS patients seem to lack acyl specificity and consequently, many potential cardiolipin species can exist (PMID: 16226238).

Reactions and transport:
1. NADH + Dihydroxyacetone phosphate + Hydrogen Ion => NAD + Glycerol 3-phosphate; catalyst: Glycerol-3-phosphate dehydrogenase [NAD(+)], cytoplasmic (GPD1)
2. Isotridecanoyl-CoA + Glycerol 3-phosphate => Coenzyme A + LPA(i-13:0/0:0); catalyst: Glycerol-3-phosphate acyltransferase 1, mitochondrial (GPAM)
3. LPA(i-13:0/0:0) + Isotridecanoyl-CoA => Coenzyme A + PA(i-13:0/i-13:0); catalyst: 1-acyl-sn-glycerol-3-phosphate acyltransferase epsilon (AGPAT5)
4. Cytidine triphosphate + PA(i-13:0/i-13:0) => CDP-DG(i-13:0/i-13:0) + Pyrophosphate; catalyst: Phosphatidate cytidylyltransferase 2 (CDS2); EC 2.7.7.41
5. CDP-DG(i-13:0/i-13:0) + Glycerol 3-phosphate => Cytidine monophosphate + PGP(i-13:0/i-13:0); catalyst: CDP-diacylglycerol--glycerol-3-phosphate 3-phosphatidyltransferase, mitochondrial (PGS1); EC 2.7.8.5
6. Water + PGP(i-13:0/i-13:0) => Phosphate + PG(i-13:0/i-13:0); catalyst: Phosphatidylglycerophosphatase and protein-tyrosine phosphatase 1 (PTPMT1)
7. CDP-DG(i-18:0/i-13:0) + PG(i-13:0/i-13:0) => Cytidine monophosphate + CL(i-13:0/i-13:0/i-18:0/i-13:0); catalyst: Cardiolipin synthase (CRLS1)

Linked pathways:
Glycolysis via Dihydroxyacetone phosphate

Proteins:
Phosphatidate cytidylyltransferase 2 (CDS2, O95674); Cardiolipin synthase (CRLS1, Q9UJA2); CDP-diacylglycerol--glycerol-3-phosphate 3-phosphatidyltransferase, mitochondrial (PGS1, Q32NB8); Glycerol-3-phosphate acyltransferase 1, mitochondrial (GPAM, Q9HCL2); Glycerol-3-phosphate dehydrogenase [NAD(+)], cytoplasmic (GPD1, P21695); Phosphatidylglycerophosphatase and protein-tyrosine phosphatase 1 (PTPMT1, Q8WUK0); 1-acyl-sn-glycerol-3-phosphate acyltransferase epsilon (AGPAT5, Q9NUQ2)

Metabolites:
CDP-DG(i-13:0/i-13:0); CDP-DG(i-18:0/i-13:0); CL(i-13:0/i-13:0/i-18:0/i-13:0); Coenzyme A; Cytidine monophosphate; Cytidine triphosphate; Dihydroxyacetone phosphate; Glycerol 3-phosphate; Hydrogen Ion; Isotridecanoyl-CoA; LPA(i-13:0/0:0); NAD; NADH; PA(i-13:0/i-13:0); PG(i-13:0/i-13:0); PGP(i-13:0/i-13:0); Phosphate; Pyrophosphate; Water

References:
PMID 16678169, PMID 21173190, PMID 22409430, PMID 18238778, PMID 16460752, PMID 24549054, PMID 7772607, PMID 14702039, PMID 17974005